A KEGG organism pathway
Organism: Pseudomonas azerbaijanorientalis (Prokaryotes > Bacteria > other Gammaproteobacteria > Pseudomonas) (part 1 of 3)
Genes are placed on KEGG's reference pathway by orthology. The organism may not use every step.

Reaction sequence 1
1) beta-D-Glucose 6-phosphate <=> D-Glucono-1,5-lactone 6-phosphate. beta-D-Glucose 6-phosphate + NADP+ <=> D-Glucono-1,5-lactone 6-phosphate + NADPH + H+ (R02736, EC 1.1.1.363, 1.1.1.49). Catalysed by glucose-6-phosphate 1-dehydrogenase: zwf (KSS91_13610), zwf (KSS91_22765). Alternatively: beta-D-Glucose 6-phosphate + NAD+ <=> D-Glucono-1,5-lactone 6-phosphate + NADH + H+ (R10907, EC 1.1.1.363). Catalysed by glucose-6-phosphate 1-dehydrogenase: zwf.
2) D-Glucono-1,5-lactone 6-phosphate <=> 6-Phospho-D-gluconate. D-Glucono-1,5-lactone 6-phosphate + H2O <=> 6-Phospho-D-gluconate (R02035, EC 3.1.1.31). Catalysed by 6-phosphogluconolactonase: pgl (KSS91_22760); 6-phosphogluconolactonase: KSS91_15980.
3) 6-Phospho-D-gluconate <=> D-Ribulose 5-phosphate. 6-Phospho-D-gluconate + NADP+ <=> D-Ribulose 5-phosphate + CO2 + NADPH + H+ (R01528, EC 1.1.1.44). Catalysed by 6-phosphogluconate dehydrogenase: gnd (KSS91_13605). Alternatively: 6-Phospho-D-gluconate + NAD+ <=> D-Ribulose 5-phosphate + CO2 + NADH + H+ (R10221, EC 1.1.1.343). Catalysed by 6-phosphogluconate dehydrogenase: gnd.
4) D-Ribulose 5-phosphate <=> D-Xylulose 5-phosphate (R01529, EC 5.1.3.1). Catalysed by ribulose-phosphate 3-epimerase: rpe (KSS91_26175).
5) From the product of step 3: D-Ribulose 5-phosphate <=> D-Ribose 5-phosphate. D-Ribose 5-phosphate <=> D-Ribulose 5-phosphate (R01056, EC 5.3.1.6). Catalysed by ribose 5-phosphate isomerase A: rpiA (KSS91_27450).
6) D-Ribose 5-phosphate + D-Xylulose 5-phosphate <=> Sedoheptulose 7-phosphate + D-Glyceraldehyde 3-phosphate. Sedoheptulose 7-phosphate + D-Glyceraldehyde 3-phosphate <=> D-Ribose 5-phosphate + D-Xylulose 5-phosphate (R01641, EC 2.2.1.1). Catalysed by transketolase: KSS91_14605, KSS91_14610, tkt (KSS91_26875).
7) Sedoheptulose 7-phosphate + D-Glyceraldehyde 3-phosphate <=> D-Erythrose 4-phosphate + D-Fructose 6-phosphate (R08575, EC 2.2.1.2). Catalysed by transaldolase: tal (KSS91_09335).
8) D-Erythrose 4-phosphate + D-Xylulose 5-phosphate <=> D-Fructose 6-phosphate + D-Glyceraldehyde 3-phosphate. D-Fructose 6-phosphate + D-Glyceraldehyde 3-phosphate <=> D-Erythrose 4-phosphate + D-Xylulose 5-phosphate (R01067, EC 2.2.1.1). Catalysed by transketolase: KSS91_14605, KSS91_14610, tkt.
9) D-Fructose 6-phosphate <=> alpha-D-Glucose 6-phosphate. alpha-D-Glucose 6-phosphate <=> D-Fructose 6-phosphate (R13199, EC 5.3.1.9). Catalysed by glucose-6-phosphate isomerase: pgi (KSS91_24680).
10) alpha-D-Glucose 6-phosphate <=> beta-D-Glucose 6-phosphate (R02739, EC 5.1.3.15, 5.3.1.9). Catalysed by glucose-6-phosphate 1-epimerase: KSS91_00310; glucose-6-phosphate isomerase: pgi.

Reaction sequence 2 (genes listed for only part of it)
1) L-Lysine <=> 5-Aminopentanamide. L-Lysine + Oxygen <=> 5-Aminopentanamide + CO2 + H2O (R00449, EC 1.13.12.2). Catalysed by lysine 2-monooxygenase: KSS91_26375.
2) 5-Aminopentanamide <=> 5-Aminopentanoate. 5-Aminopentanamide + H2O <=> 5-Aminopentanoate + Ammonia (R02273, EC 3.5.1.30). Catalysed by 5-aminopentanamidase: KSS91_26380.
3) 5-Aminopentanoate <=> 5-Oxopentanoate. 5-Aminopentanoate + 2-Oxoglutarate <=> 5-Oxopentanoate + L-Glutamate (R02274, EC 2.6.1.48). Catalysed by 5-aminovalerate/4-aminobutyrate aminotransferase: gabT (KSS91_01510).
4) 5-Oxopentanoate <=> Glutarate. 5-Oxopentanoate + NAD+ + H2O <=> Glutarate + NADH + H+ (R02401, EC 1.2.1.20). Catalysed by succinate-semialdehyde dehydrogenase / glutarate-semialdehyde dehydrogenase: gabD (KSS91_01505), KSS91_17650.
5) Glutarate + 2-Oxoglutarate <=> (S)-2-Hydroxyglutarate + Succinate. Reaction R12216. No gene is listed for this step.
6) (S)-2-Hydroxyglutarate <=> 2-Oxoglutarate. Reaction R12217. No gene is listed for this step.
7) From the product of step 4: Glutarate <=> Glutaryl-CoA. Glutarate + Succinyl-CoA <=> Glutaryl-CoA + Succinate (R13035, EC 2.8.3.-). Catalysed by glutaryl-CoA transferase: KSS91_01240.
8) Glutaryl-CoA <=> Crotonoyl-CoA. Glutaryl-CoA + Electron-transferring flavoprotein <=> Crotonoyl-CoA + Reduced electron-transferring flavoprotein + CO2 (R02488, EC 1.3.8.6). Catalysed by glutaryl-CoA dehydrogenase: KSS91_01235.
9) Crotonoyl-CoA <=> (S)-3-Hydroxybutanoyl-CoA. (S)-3-Hydroxybutanoyl-CoA <=> Crotonoyl-CoA + H2O (R03026, EC 4.2.1.17). Catalysed by enoyl-CoA hydratase: KSS91_13535; 3-hydroxyacyl-CoA dehydrogenase / enoyl-CoA hydratase / 3-hydroxybutyryl-CoA epimerase: KSS91_19980; 3-hydroxyacyl-CoA dehydrogenase / enoyl-CoA hydratase / 3-hydroxybutyryl-CoA epimerase / enoyl-CoA isomerase: fadB (KSS91_09180).
10) (S)-3-Hydroxybutanoyl-CoA <=> Acetoacetyl-CoA. (S)-3-Hydroxybutanoyl-CoA + NAD+ <=> Acetoacetyl-CoA + NADH + H+ (R01975, EC 1.1.1.35). Catalysed by 3-hydroxyacyl-CoA dehydrogenase / enoyl-CoA hydratase / 3-hydroxybutyryl-CoA epimerase: KSS91_19980; 3-hydroxyacyl-CoA dehydrogenase / enoyl-CoA hydratase / 3-hydroxybutyryl-CoA epimerase / enoyl-CoA isomerase: fadB.
11) Acetoacetyl-CoA <=> Acetyl-CoA. 2 Acetyl-CoA <=> CoA + Acetoacetyl-CoA (R00238, EC 2.3.1.16, 2.3.1.9). Catalysed by acetyl-CoA C-acetyltransferase: KSS91_03795, KSS91_10935, KSS91_13525, KSS91_19120, KSS91_19325, KSS91_19700, KSS91_19985; acetyl-CoA acyltransferase: KSS91_19120, KSS91_19325, KSS91_07615, fadA (KSS91_09185).

Reaction sequence 3
1) Benzoate <=> (1R,6S)-1,6-Dihydroxycyclohexa-2,4-diene-1-carboxylate. Benzoate + NADH + H+ + Oxygen <=> (1R,6S)-1,6-Dihydroxycyclohexa-2,4-diene-1-carboxylate + NAD+ (R05621, EC 1.14.12.10). Catalysed by benzoate/toluate 1,2-dioxygenase subunit alpha: benA (KSS91_10635); benzoate/toluate 1,2-dioxygenase subunit beta: benB (KSS91_10640); benzoate/toluate 1,2-dioxygenase reductase component: KSS91_10645.
2) (1R,6S)-1,6-Dihydroxycyclohexa-2,4-diene-1-carboxylate <=> Catechol. (1R,6S)-1,6-Dihydroxycyclohexa-2,4-diene-1-carboxylate + NAD+ <=> Catechol + NADH + CO2 + H+ (R00813, EC 1.3.1.25). Catalysed by dihydroxycyclohexadiene carboxylate dehydrogenase: KSS91_10650.
3) New starting compound: Toluate <=> cis-1,2-Dihydroxy-4-methylcyclohexa-3,5-diene-1-carboxylate. Toluate + Oxygen + NADH + H+ <=> cis-1,2-Dihydroxy-4-methylcyclohexa-3,5-diene-1-carboxylate + NAD+ (R05290, EC 1.14.12.-). Catalysed by benzoate/toluate 1,2-dioxygenase subunit alpha: benA; benzoate/toluate 1,2-dioxygenase subunit beta: benB; benzoate/toluate 1,2-dioxygenase reductase component: KSS91_10645.
4) cis-1,2-Dihydroxy-4-methylcyclohexa-3,5-diene-1-carboxylate <=> 4-Methylcatechol. cis-1,2-Dihydroxy-4-methylcyclohexa-3,5-diene-1-carboxylate + NAD+ <=> 4-Methylcatechol + CO2 + NADH + H+ (R05292, EC 1.3.1.67). Catalysed by dihydroxycyclohexadiene carboxylate dehydrogenase: KSS91_10650.
5) New starting compound: o-Toluate <=> 1,2-Dihydroxy-6-methylcyclohexa-3,5-dienecarboxylate. o-Toluate + Oxygen + NADH + H+ <=> 1,2-Dihydroxy-6-methylcyclohexa-3,5-dienecarboxylate + NAD+ (R05428, EC 1.14.12.-). Catalysed by benzoate/toluate 1,2-dioxygenase subunit alpha: benA; benzoate/toluate 1,2-dioxygenase subunit beta: benB; benzoate/toluate 1,2-dioxygenase reductase component: KSS91_10645.
6) 1,2-Dihydroxy-6-methylcyclohexa-3,5-dienecarboxylate <=> 2,3-Dihydroxytoluene. 1,2-Dihydroxy-6-methylcyclohexa-3,5-dienecarboxylate + NAD+ <=> 2,3-Dihydroxytoluene + NADH + CO2 + H+ (R05314, EC 1.3.1.68). Catalysed by dihydroxycyclohexadiene carboxylate dehydrogenase: KSS91_10650.
7) New starting compound: m-Methylbenzoate <=> 1,6-Dihydroxy-5-methylcyclohexa-2,4-dienecarboxylate. m-Methylbenzoate + NADH + Oxygen + H+ <=> 1,6-Dihydroxy-5-methylcyclohexa-2,4-dienecarboxylate + NAD+ (R05665, EC 1.14.12.-). Catalysed by benzoate/toluate 1,2-dioxygenase subunit alpha: benA; benzoate/toluate 1,2-dioxygenase subunit beta: benB; benzoate/toluate 1,2-dioxygenase reductase component: KSS91_10645.
8) 1,6-Dihydroxy-5-methylcyclohexa-2,4-dienecarboxylate <=> 2,3-Dihydroxytoluene. 1,6-Dihydroxy-5-methylcyclohexa-2,4-dienecarboxylate + NAD+ <=> 2,3-Dihydroxytoluene + CO2 + NADH + H+ (R05309, EC 1.3.1.-). Catalysed by dihydroxycyclohexadiene carboxylate dehydrogenase: KSS91_10650.

Reaction sequence 4
1) Oxaloacetate + Propanoyl-CoA <=> 2-Methylcitrate. 2-Methylcitrate + CoA <=> Propanoyl-CoA + Oxaloacetate + H2O (R00931, EC 2.3.3.5). Catalysed by 2-methylcitrate synthase: prpC (KSS91_08775).
2) 2-Methylcitrate <=> 2-Methyl-trans-aconitate. 2-Methylcitrate <=> 2-Methyl-trans-aconitate + H2O (R11263, EC 4.2.1.117). Catalysed by 2-methylcitrate dehydratase (2-methyl-trans-aconitate forming): acnD (KSS91_08780).
3) 2-Methyl-trans-aconitate <=> (Z)-But-2-ene-1,2,3-tricarboxylate (R11264, EC 5.3.3.-). Catalysed by 2-methylaconitate isomerase: prpF (KSS91_08785).
4) (Z)-But-2-ene-1,2,3-tricarboxylate <=> (2S,3R)-3-Hydroxybutane-1,2,3-tricarboxylate. (2S,3R)-3-Hydroxybutane-1,2,3-tricarboxylate <=> (Z)-But-2-ene-1,2,3-tricarboxylate + H2O (R04425, EC 4.2.1.99). Catalysed by aconitate hydratase 2 / 2-methylisocitrate dehydratase: acnB (KSS91_16275); aconitate hydratase A / 2-methylisocitrate dehydratase: acnA (KSS91_09125).
5) (2S,3R)-3-Hydroxybutane-1,2,3-tricarboxylate <=> Succinate. (2S,3R)-3-Hydroxybutane-1,2,3-tricarboxylate <=> Pyruvate + Succinate (R00409, EC 4.1.3.30). Catalysed by isocitrate/methylisocitrate lyase: aceA (KSS91_18555); methylisocitrate lyase: prpB (KSS91_08770).
6) Succinate <=> Fumarate. Quinone + Succinate <=> Hydroquinone + Fumarate (R02164, EC 1.3.5.1). Catalysed by succinate dehydrogenase flavoprotein subunit: sdhA (KSS91_20600); succinate dehydrogenase iron-sulfur subunit: KSS91_20595; succinate dehydrogenase cytochrome b subunit: sdhC (KSS91_20610); succinate dehydrogenase membrane anchor subunit: sdhD (KSS91_20605).
7) Fumarate <=> (S)-Malate. (S)-Malate <=> Fumarate + H2O (R01082, EC 4.2.1.2). Catalysed by fumarate hydratase, class I: KSS91_23215; fumarate hydratase, class II: KSS91_07625.
8) (S)-Malate <=> Oxaloacetate. (S)-Malate + Quinone <=> Oxaloacetate + Hydroquinone (R00361, EC 1.1.5.4). Catalysed by malate dehydrogenase (quinone): mqo (KSS91_11245), mqo (KSS91_24265).

Reaction sequence 5
1) beta-D-Glucose 6-phosphate <=> D-Glucono-1,5-lactone 6-phosphate. Reaction R02736 (zwf), as in step 1 of reaction sequence 1.
2) D-Glucono-1,5-lactone 6-phosphate <=> 6-Phospho-D-gluconate. Reaction R02035 (pgl, KSS91_15980), as in step 2 of reaction sequence 1.
3) 6-Phospho-D-gluconate <=> 2-Dehydro-3-deoxy-6-phospho-D-gluconate. 6-Phospho-D-gluconate <=> 2-Dehydro-3-deoxy-6-phospho-D-gluconate + H2O (R02036, EC 4.2.1.12). Catalysed by phosphogluconate dehydratase: edd (KSS91_22825).
4) 2-Dehydro-3-deoxy-6-phospho-D-gluconate <=> D-Glyceraldehyde 3-phosphate + Pyruvate (R05605, EC 4.1.2.14). Catalysed by 2-dehydro-3-deoxyphosphogluconate aldolase / (4S)-4-hydroxy-2-oxoglutarate aldolase: KSS91_22755.

Reaction sequence 6
1) Sulfate <=> Adenylyl sulfate. ATP + Sulfate <=> Diphosphate + Adenylyl sulfate (R00529, EC 2.7.7.4). Catalysed by bifunctional enzyme CysN/CysC: cysN (KSS91_04825); sulfate adenylyltransferase subunit 2: cysD (KSS91_04820).
2) Adenylyl sulfate <=> 3'-Phosphoadenylyl sulfate. ATP + Adenylyl sulfate <=> ADP + 3'-Phosphoadenylyl sulfate (R00509, EC 2.7.1.25). Catalysed by adenylylsulfate kinase: cysC (KSS91_01400); bifunctional enzyme CysN/CysC: cysN.
3) 3'-Phosphoadenylyl sulfate <=> Sulfite. Thioredoxin + 3'-Phosphoadenylyl sulfate <=> Thioredoxin disulfide + Sulfite + Adenosine 3',5'-bisphosphate (R02021, EC 1.8.4.8). Catalysed by phosphoadenosine phosphosulfate reductase: KSS91_19885.
4) Sulfite <=> Hydrogen sulfide. Hydrogen sulfide + 3 NADP+ + 3 H2O <=> Sulfite + 3 NADPH + 3 H+ (R00858, EC 1.8.1.2). Catalysed by sulfite reductase (NADPH) flavoprotein alpha-component: KSS91_04465; sulfite reductase (NADPH) hemoprotein beta-component: KSS91_12855.

Reaction sequence 7
1) Catechol <=> cis,cis-Muconate. Catechol + Oxygen <=> cis,cis-Muconate (R00817, EC 1.13.11.1). Catalysed by catechol 1,2-dioxygenase: catA (KSS91_10625), catA (KSS91_14740).
2) cis,cis-Muconate <=> (S)-5-Oxo-2,5-dihydrofuran-2-acetate (R06989, EC 5.5.1.1). Catalysed by muconate cycloisomerase: KSS91_10615.
3) (S)-5-Oxo-2,5-dihydrofuran-2-acetate <=> 2-Oxo-2,3-dihydrofuran-5-acetate (R06990, EC 5.3.3.4). Catalysed by muconolactone D-isomerase: catC (KSS91_10620).
4) 2-Oxo-2,3-dihydrofuran-5-acetate <=> 3-Oxoadipate. 2-Oxo-2,3-dihydrofuran-5-acetate + H2O <=> 3-Oxoadipate (R02991, EC 3.1.1.24). Catalysed by 3-oxoadipate enol-lactonase: pcaD (KSS91_06915).

Reaction sequence 8
1) Nitrate <=> Nitrite. Nitrite + Acceptor + H2O <=> Nitrate + Reduced acceptor (R00798, EC 1.7.99.-). Catalysed by assimilatory nitrate reductase catalytic subunit: KSS91_08840.
2) Nitrite <=> Ammonia. Ammonia + 3 NAD+ + 2 H2O <=> Nitrite + 3 NADH + 3 H+ (R00787, EC 1.7.1.4). Catalysed by nitrite reductase [NAD(P)H] small subunit: nirD (KSS91_08845); nitrite reductase [NAD(P)H] large subunit: nirB (KSS91_08850). Alternatively: Ammonia + 3 NADP+ + 2 H2O <=> Nitrite + 3 NADPH + 3 H+ (R00789, EC 1.7.1.4). Catalysed by nitrite reductase [NAD(P)H] small subunit: nirD; nitrite reductase [NAD(P)H] large subunit: nirB.

Reaction sequence 9 (genes listed for only part of it)
1) CO2 + D-Ribulose 1,5-bisphosphate <=> 3-Phospho-D-glycerate. Reaction R00024. No gene is listed for this step.
2) 3-Phospho-D-glycerate <=> 3-Phospho-D-glyceroyl phosphate. ATP + 3-Phospho-D-glycerate <=> ADP + 3-Phospho-D-glyceroyl phosphate (R01512, EC 2.7.2.3). Catalysed by phosphoglycerate kinase: KSS91_26865.
3) 3-Phospho-D-glyceroyl phosphate <=> D-Glyceraldehyde 3-phosphate. D-Glyceraldehyde 3-phosphate + Orthophosphate + NAD+ <=> 3-Phospho-D-glyceroyl phosphate + NADH + H+ (R01061, EC 1.2.1.12). Catalysed by glyceraldehyde 3-phosphate dehydrogenase (phosphorylating): KSS91_09250, gap (KSS91_22830).
4) D-Glyceraldehyde 3-phosphate <=> Glycerone phosphate (R01015, EC 5.3.1.1). Catalysed by triosephosphate isomerase (TIM): tpiA (KSS91_04335).
5) D-Glyceraldehyde 3-phosphate + Glycerone phosphate <=> D-Fructose 1,6-bisphosphate. D-Fructose 1,6-bisphosphate <=> Glycerone phosphate + D-Glyceraldehyde 3-phosphate (R01068, EC 4.1.2.13). Catalysed by fructose-bisphosphate aldolase, class II: fba (KSS91_26850).
6) D-Fructose 1,6-bisphosphate <=> D-Fructose 6-phosphate. D-Fructose 1,6-bisphosphate + H2O <=> D-Fructose 6-phosphate + Orthophosphate (R00762, EC 3.1.3.11). Catalysed by fructose-1,6-bisphosphatase I: KSS91_02265.
7) D-Fructose 6-phosphate + D-Glyceraldehyde 3-phosphate <=> D-Erythrose 4-phosphate + D-Xylulose 5-phosphate. Reaction R01067 (KSS91_14605, KSS91_14610, tkt), as in step 8 of reaction sequence 1.
8) D-Erythrose 4-phosphate + Glycerone phosphate <=> Sedoheptulose 1,7-bisphosphate. Sedoheptulose 1,7-bisphosphate <=> Glycerone phosphate + D-Erythrose 4-phosphate (R01829, EC 4.1.2.13). Catalysed by fructose-bisphosphate aldolase, class II: fba.
9) From the product of step 7: D-Erythrose 4-phosphate + D-Fructose 6-phosphate <=> Sedoheptulose 7-phosphate + D-Glyceraldehyde 3-phosphate. Reaction R08575 (tal), as in step 7 of reaction sequence 1.
10) From the product of step 8: Sedoheptulose 1,7-bisphosphate <=> Sedoheptulose 7-phosphate. Reaction R01845. No gene is listed for this step.
11) Sedoheptulose 7-phosphate + D-Glyceraldehyde 3-phosphate <=> D-Ribose 5-phosphate + D-Xylulose 5-phosphate. Reaction R01641 (KSS91_14605, KSS91_14610, tkt), as in step 6 of reaction sequence 1.
12) D-Ribose 5-phosphate <=> D-Ribulose 5-phosphate. Reaction R01056 (rpiA), as in step 5 of reaction sequence 1.
13) From the product of step 11: D-Xylulose 5-phosphate <=> D-Ribulose 5-phosphate. Reaction R01529 (rpe), as in step 4 of reaction sequence 1.
14) D-Ribulose 5-phosphate <=> D-Ribulose 1,5-bisphosphate. Reaction R01523. No gene is listed for this step.

Reaction sequence 10 (genes listed for only part of it)
1) Acetyl-CoA <=> Pyruvate. Reaction R01196 or R10866. No gene is listed for this step.
2) Pyruvate <=> Phosphoenolpyruvate. ATP + Pyruvate + H2O <=> AMP + Phosphoenolpyruvate + Orthophosphate (R00199, EC 2.7.9.2). Catalysed by pyruvate, water dikinase: ppsA (KSS91_08795).
3) Phosphoenolpyruvate <=> Oxaloacetate. Orthophosphate + Oxaloacetate <=> H2O + Phosphoenolpyruvate + CO2 (R00345, EC 4.1.1.31). Catalysed by phosphoenolpyruvate carboxylase: ppc (KSS91_06150).
- Alternative to steps 2-3: Pyruvate <=> Oxaloacetate. ATP + Pyruvate + HCO3- <=> ADP + Orthophosphate + Oxaloacetate (R00344, EC 6.4.1.1). Catalysed by pyruvate carboxylase subunit A: KSS91_00395; pyruvate carboxylase subunit B: oadA (KSS91_00390).
4) Oxaloacetate <=> (S)-Malate. Reaction R00342. No gene is listed for this step.
5) (S)-Malate <=> Fumarate. Reaction R01082 (KSS91_23215, KSS91_07625), as in step 7 of reaction sequence 4.
6) Fumarate <=> Succinate. Reaction R02164 (sdhA, KSS91_20595, sdhC, sdhD), as in step 6 of reaction sequence 4.
7) Succinate <=> Succinyl-CoA. ATP + Succinate + CoA <=> ADP + Orthophosphate + Succinyl-CoA (R00405, EC 6.2.1.5). Catalysed by succinyl-CoA synthetase alpha subunit: sucD (KSS91_20570); succinyl-CoA synthetase beta subunit: sucC (KSS91_20575).
8) Succinyl-CoA <=> 2-Oxoglutarate. Reaction R01197. No gene is listed for this step.
9) 2-Oxoglutarate <=> Isocitrate. Isocitrate + NADP+ <=> 2-Oxoglutarate + CO2 + NADPH + H+ (R00267, EC 1.1.1.42). Catalysed by isocitrate dehydrogenase: icd (KSS91_18510), KSS91_18515.
10) Isocitrate <=> cis-Aconitate. Isocitrate <=> cis-Aconitate + H2O (R01900, EC 4.2.1.3). Catalysed by aconitate hydratase 2 / 2-methylisocitrate dehydratase: acnB; aconitate hydratase A / 2-methylisocitrate dehydratase: acnA.
11) cis-Aconitate <=> Citrate. Citrate <=> cis-Aconitate + H2O (R01325, EC 4.2.1.3). Catalysed by aconitate hydratase 2 / 2-methylisocitrate dehydratase: acnB; aconitate hydratase A / 2-methylisocitrate dehydratase: acnA.
12) Citrate <=> (3S)-Citryl-CoA. Reaction R01322. No gene is listed for this step.
13) (3S)-Citryl-CoA <=> Oxaloacetate + Acetyl-CoA. Reaction R00354. No gene is listed for this step.

Reaction sequence 11 (genes listed for only part of it)
1) Catechol <=> 2-Hydroxymuconate semialdehyde. Reaction R00816. No gene is listed for this step.
2) 2-Hydroxymuconate semialdehyde <=> 2-Hydroxymuconate. Reaction R02762. No gene is listed for this step.
3) 2-Hydroxymuconate <=> gamma-Oxalocrotonate (R03966, EC 5.3.2.6). Catalysed by 4-oxalocrotonate tautomerase: KSS91_01955, KSS91_14655.
4) gamma-Oxalocrotonate <=> 2-Hydroxy-2,4-pentadienoate. Reaction R02602. No gene is listed for this step.
5) 2-Hydroxy-2,4-pentadienoate <=> 4-Hydroxy-2-oxopentanoate. 2-Hydroxy-2,4-pentadienoate + H2O <=> 4-Hydroxy-2-oxopentanoate (R02601, EC 4.2.1.80). Catalysed by 2-oxopent-4-enoate/cis-2-oxohex-4-enoate hydratase: KSS91_19295.
6) 4-Hydroxy-2-oxopentanoate <=> Pyruvate + Acetaldehyde. Acetaldehyde + Pyruvate <=> 4-Hydroxy-2-oxopentanoate (R00750, EC 4.1.3.39). Catalysed by 4-hydroxy-2-oxovalerate/4-hydroxy-2-oxohexanoate aldolase: dmpG (KSS91_19285).
7) Acetaldehyde <=> Acetyl-CoA. Acetaldehyde + CoA + NAD+ <=> Acetyl-CoA + NADH + H+ (R00228, EC 1.2.1.10). Catalysed by acetaldehyde/propanal dehydrogenase: KSS91_19290.
8) New starting compound: 4-Methylcatechol <=> 2-Hydroxy-5-methyl-cis,cis-muconic semialdehyde. Reaction R05295. No gene is listed for this step.
9) 2-Hydroxy-5-methyl-cis,cis-muconic semialdehyde <=> 2-Hydroxy-5-methyl-cis,cis-muconate. Reaction R05353. No gene is listed for this step.
10) 2-Hydroxy-5-methyl-cis,cis-muconate <=> 2-Oxo-5-methyl-cis-muconate (R05389, EC 5.3.2.6). Catalysed by 4-oxalocrotonate tautomerase: KSS91_01955, KSS91_14655.
11) 2-Oxo-5-methyl-cis-muconate <=> 2-Hydroxy-cis-hex-2,4-dienoate. Reaction R05374. No gene is listed for this step.
12) 2-Hydroxy-cis-hex-2,4-dienoate <=> 4-Hydroxy-2-oxohexanoic acid. 2-Hydroxy-cis-hex-2,4-dienoate + H2O <=> 4-Hydroxy-2-oxohexanoic acid (R05864, EC 4.2.1.132). Catalysed by 2-oxopent-4-enoate/cis-2-oxohex-4-enoate hydratase: KSS91_19295.
13) 4-Hydroxy-2-oxohexanoic acid <=> Pyruvate + Propanal. Propanal + Pyruvate <=> 4-Hydroxy-2-oxohexanoic acid (R05298, EC 4.1.3.43). Catalysed by 4-hydroxy-2-oxovalerate/4-hydroxy-2-oxohexanoate aldolase: dmpG.
14) Propanal <=> Propanoyl-CoA. Propanal + NAD+ + CoA <=> Propanoyl-CoA + NADH + H+ (R09097, EC 1.2.1.87). Catalysed by acetaldehyde/propanal dehydrogenase: KSS91_19290.

Reaction sequence 12 (genes listed for only part of it)
1) Glycine <=> L-Serine. 5,10-Methylenetetrahydrofolate + Glycine + H2O <=> Tetrahydrofolate + L-Serine (R00945, EC 2.1.2.1). Catalysed by glycine hydroxymethyltransferase: KSS91_18305, KSS91_24990, KSS91_26620.
2) L-Serine <=> Hydroxypyruvate. Reaction R00588. No gene is listed for this step.
3) Hydroxypyruvate <=> D-Glycerate. D-Glycerate + NAD+ <=> Hydroxypyruvate + NADH + H+ (R01388, EC 1.1.1.29, 1.1.1.81). Catalysed by glycerate dehydrogenase: KSS91_24200; glyoxylate/hydroxypyruvate/2-ketogluconate reductase: KSS91_05055.
4) D-Glycerate <=> 2-Phospho-D-glycerate. D-Glycerate + ATP <=> 2-Phospho-D-glycerate + ADP (R08572, EC 2.7.1.165). Catalysed by glycerate 2-kinase: KSS91_13345; glycerate 2-kinase: KSS91_20690.
5) 2-Phospho-D-glycerate <=> Phosphoenolpyruvate. 2-Phospho-D-glycerate <=> Phosphoenolpyruvate + H2O (R00658, EC 4.2.1.11). Catalysed by enolase 1/2/3: eno (KSS91_06405).
6) Phosphoenolpyruvate <=> Oxaloacetate. Reaction R00345 (ppc), as in step 3 of reaction sequence 10.
7) Oxaloacetate <=> (S)-Malate. Reaction R00342. No gene is listed for this step.
8) (S)-Malate <=> L-Malyl-CoA. Reaction R01256. No gene is listed for this step.
9) L-Malyl-CoA <=> Glyoxylate. Reaction R00473. No gene is listed for this step.
10) Glyoxylate <=> Glycine. Reaction R00588. No gene is listed for this step.

Reaction sequence 13 (genes listed for only part of it)
1) L-Aspartate <=> 4-Phospho-L-aspartate. ATP + L-Aspartate <=> ADP + 4-Phospho-L-aspartate (R00480, EC 2.7.2.4). Catalysed by aspartate kinase: KSS91_22380.
2) 4-Phospho-L-aspartate <=> L-Aspartate 4-semialdehyde. L-Aspartate 4-semialdehyde + Orthophosphate + NADP+ <=> 4-Phospho-L-aspartate + NADPH + H+ (R02291, EC 1.2.1.11). Catalysed by aspartate-semialdehyde dehydrogenase: asd (KSS91_09665).
3) L-Aspartate 4-semialdehyde <=> L-2,4-Diaminobutanoate. L-Glutamate + L-Aspartate 4-semialdehyde <=> 2-Oxoglutarate + L-2,4-Diaminobutanoate (R06977, EC 2.6.1.76). Catalysed by diaminobutyrate-2-oxoglutarate transaminase: KSS91_08430.
4) L-2,4-Diaminobutanoate <=> N(gamma)-Acetyldiaminobutyrate. Reaction R06978. No gene is listed for this step.
5) N(gamma)-Acetyldiaminobutyrate <=> Ectoine. Reaction R06979. No gene is listed for this step.

Further reactions
- Acetyl-CoA <=> Malonyl-CoA. ATP + Acetyl-CoA + HCO3- <=> ADP + Orthophosphate + Malonyl-CoA (R00742, EC 6.4.1.2). Catalysed by acetyl-CoA carboxylase, biotin carboxylase subunit: accC (KSS91_03630), accC (KSS91_11675); acetyl-CoA carboxylase carboxyl transferase subunit alpha: KSS91_06385; acetyl-CoA carboxylase carboxyl transferase subunit beta: accD (KSS91_09690); acetyl-CoA carboxylase biotin carboxyl carrier protein: accB (KSS91_03635), KSS91_11680, KSS91_11685.
- 3-Hydroxypropionyl-CoA <=> Propenoyl-CoA. 3-Hydroxypropionyl-CoA <=> Propenoyl-CoA + H2O (R03045, EC 4.2.1.17). Catalysed by enoyl-CoA hydratase: KSS91_13535; 3-hydroxyacyl-CoA dehydrogenase / enoyl-CoA hydratase / 3-hydroxybutyryl-CoA epimerase: KSS91_19980; 3-hydroxyacyl-CoA dehydrogenase / enoyl-CoA hydratase / 3-hydroxybutyryl-CoA epimerase / enoyl-CoA isomerase: fadB.
- Propenoyl-CoA <=> Propanoyl-CoA. Propanoyl-CoA + NADP+ <=> Propenoyl-CoA + NADPH + H+ (R00919, EC 1.3.1.-). Catalysed by acrylyl-CoA reductase (NADPH): KSS91_13215.
- (S)-Methylmalonyl-CoA <=> (R)-Methylmalonyl-CoA. (R)-Methylmalonyl-CoA <=> (S)-Methylmalonyl-CoA (R02765, EC 5.1.99.1). Catalysed by methylmalonyl-CoA/ethylmalonyl-CoA epimerase: KSS91_11875.
- (R)-3-Hydroxybutanoyl-CoA <=> Crotonoyl-CoA. (R)-3-Hydroxybutanoyl-CoA <=> Crotonoyl-CoA + H2O (R03027, EC 4.2.1.55). Catalysed by 3-hydroxybutyryl-CoA dehydratase: KSS91_22735.
- (2S)-Ethylmalonyl-CoA <=> (2R)-Ethylmalonyl-CoA (R09979, EC 5.1.99.1). Catalysed by methylmalonyl-CoA/ethylmalonyl-CoA epimerase: KSS91_11875.
- Oxaloacetate + Acetyl-CoA <=> Citrate. Citrate + CoA <=> Acetyl-CoA + H2O + Oxaloacetate (R00351, EC 2.3.3.1, 2.3.3.5). Catalysed by citrate synthase: gltA (KSS91_20615); 2-methylcitrate synthase: prpC.
- Isocitrate <=> Oxalosuccinate. Isocitrate + NADP+ <=> Oxalosuccinate + NADPH + H+ (R01899, EC 1.1.1.42). Catalysed by isocitrate dehydrogenase: icd, KSS91_18515.
- Oxalosuccinate <=> 2-Oxoglutarate. Oxalosuccinate <=> 2-Oxoglutarate + CO2 (R00268, EC 1.1.1.42). Catalysed by isocitrate dehydrogenase: icd, KSS91_18515.
- 2-Oxoglutarate <=> L-Glutamate. L-Glutamate + NADP+ + H2O <=> 2-Oxoglutarate + Ammonia + NADPH + H+ (R00248, EC 1.4.1.13, 1.4.1.4). Catalysed by glutamate dehydrogenase (NADP+): gdhA (KSS91_24975); glutamate synthase (NADPH) large chain: gltB (KSS91_02555); glutamate synthase (NADPH) small chain: KSS91_02560.
- Delta1-Piperideine-2-carboxylate <=> L-Pipecolate. L-Pipecolate + NADP+ <=> Delta1-Piperideine-2-carboxylate + NADPH + H+ (R02203, EC 1.5.1.21). Catalysed by delta1-piperideine-2-carboxylate reductase: KSS91_13490, KSS91_13900.
- L-Pipecolate <=> (S)-2,3,4,5-Tetrahydropyridine-2-carboxylate. (S)-2,3,4,5-Tetrahydropyridine-2-carboxylate <=> L-Pipecolate (R08414). Catalysed by L-pipecolate oxidase: KSS91_03275.
- L-2-Aminoadipate 6-semialdehyde <=> L-2-Aminoadipate (R13037). Catalysed by L-aminoadipate-semialdehyde dehydrogenase: KSS91_03270.
- L-2-Aminoadipate <=> 2-Oxoadipate. L-2-Aminoadipate + 2-Oxoglutarate <=> 2-Oxoadipate + L-Glutamate (R01939, EC 2.6.1.39). Catalysed by 2-aminoadipate transaminase: KSS91_04875.
- 2-Oxoadipate <=> (R)-2-Hydroxyglutarate. 2-Oxoadipate + Oxygen <=> (R)-2-Hydroxyglutarate + CO2 (R13011, EC 1.13.11.93). Catalysed by 2-oxoadipate dioxygenase/decarboxylase: KSS91_10850.
- trans-Cinnamate <=> cis-3-(3-Carboxyethenyl)-3,5-cyclohexadiene-1,2-diol. trans-Cinnamate + Oxygen + NADH + H+ <=> cis-3-(3-Carboxyethenyl)-3,5-cyclohexadiene-1,2-diol + NAD+ (R06783, EC 1.14.12.19). Catalysed by 3-phenylpropionate/trans-cinnamate dioxygenase ferredoxin component: KSS91_05315.
- trans-3-Hydroxycinnamate <=> trans-2,3-Dihydroxycinnamate. trans-3-Hydroxycinnamate + Oxygen + NADH + H+ <=> trans-2,3-Dihydroxycinnamate + H2O + NAD+ (R06787, EC 1.14.13.127). Catalysed by 3-(3-hydroxy-phenyl)propionate hydroxylase: KSS91_11595.
- 4-Methylbenzyl alcohol <=> p-Tolualdehyde. 4-Methylbenzyl alcohol + NAD+ <=> p-Tolualdehyde + NADH + H+ (R05282, EC 1.1.1.90). Catalysed by aryl-alcohol dehydrogenase: KSS91_14735.
- 2-Methylbenzyl alcohol <=> 2-Methylbenzaldehyde. 2-Methylbenzyl alcohol + NAD+ <=> 2-Methylbenzaldehyde + NADH + H+ (R05348, EC 1.1.1.90). Catalysed by aryl-alcohol dehydrogenase: KSS91_14735.
- 3-Methylbenzyl alcohol <=> 3-Methylbenzaldehyde. 3-Methylbenzyl alcohol + NAD+ <=> 3-Methylbenzaldehyde + NADH + H+ (R05347, EC 1.1.1.90). Catalysed by aryl-alcohol dehydrogenase: KSS91_14735.
- 2-(1,2-Epoxy-1,2-dihydrophenyl)acetyl-CoA <=> 2-Oxepin-2(3H)-ylideneacetyl-CoA (R09837, EC 5.3.3.18). Catalysed by 2-(1,2-epoxy-1,2-dihydrophenyl)acetyl-CoA isomerase: KSS91_15445.
- 3-Oxo-5,6-dehydrosuberyl-CoA <=> 5-Carboxy-2-pentenoyl-CoA. 3-Oxo-5,6-dehydrosuberyl-CoA + CoA <=> 5-Carboxy-2-pentenoyl-CoA + Acetyl-CoA (R09839, EC 2.3.1.223). Catalysed by 2-(1,2-epoxy-1,2-dihydrophenyl)acetyl-CoA isomerase: KSS91_15445.

The pathway described above: Microbial metabolism in diverse environments - Pseudomonas azerbaijanorientalis
KEGG pathway paze01120
Class: Pathway map
